Organism: Rattus norvegicus
Category: Metabolic

## Reactions
1. NADH + Dihydroxyacetone phosphate + Hydrogen Ion => NAD + Glycerol 3-phosphate; catalysed by Glycerol-3-phosphate dehydrogenase [NAD(+)], cytoplasmic (Gpd1l)
2. alpha-Linolenoyl-CoA + Glycerol 3-phosphate => Coenzyme A + LPA(18:3(9Z,12Z,15Z)/0:0); catalysed by Glycerol-3-phosphate acyltransferase 2, mitochondrial (Gpat2)
3. Transport: LPA(18:3(9Z,12Z,15Z)/0:0) [Mitochondrial Outer Membrane] => LPA(18:3(9Z,12Z,15Z)/0:0) [Endoplasmic Reticulum Membrane]
4. Dihomo-gamma-Linolenoyl-CoA + LPA(18:3(9Z,12Z,15Z)/0:0) => Coenzyme A + PA(18:3(9Z,12Z,15Z)/20:3(8Z,11Z,14Z)); catalysed by 1-acylglycerol-3-phosphate O-acyltransferase 1
5. Water + PA(18:3(9Z,12Z,15Z)/20:3(8Z,11Z,14Z)) => DG(18:3(9Z,12Z,15Z)/20:3(8Z,11Z,14Z)/0:0) + Phosphate; catalysed by Lipin 2
6. DG(18:3(9Z,12Z,15Z)/20:3(8Z,11Z,14Z)/0:0) + Eicosapentaenoyl-CoA => Coenzyme A + TG(18:3(9Z,12Z,15Z)/20:3(8Z,11Z,14Z)/20:5(5Z,8Z,11Z,14Z,17Z)); catalysed by Diacylglycerol O-acyltransferase (Dgat1)

## Linked pathways
Glycolysis via Dihydroxyacetone phosphate

## Proteins
Glycerol-3-phosphate dehydrogenase [NAD(+)] (Gpd1l, D3ZAP9); Glycerol-3-phosphate acyltransferase 2, mitochondrial (Gpat2, D3ZI76); 1-acylglycerol-3-phosphate O-acyltransferase 1; Lipin 2; Diacylglycerol O-acyltransferase 1 (Dgat1, Q9ERM3)

## Metabolites
Coenzyme A; DG(18:3(9Z,12Z,15Z)/20:3(8Z,11Z,14Z)/0:0); Dihomo-gamma-Linolenoyl-CoA; Dihydroxyacetone phosphate; Eicosapentaenoyl-CoA; Glycerol 3-phosphate; Hydrogen Ion; LPA(18:3(9Z,12Z,15Z)/0:0); NAD; NADH; PA(18:3(9Z,12Z,15Z)/20:3(8Z,11Z,14Z)); Phosphate; TG(18:3(9Z,12Z,15Z)/20:3(8Z,11Z,14Z)/20:5(5Z,8Z,11Z,14Z,17Z)); Water; alpha-Linolenoyl-CoA

## Description
A triglyceride (TG, triacylglycerol, TAG, or triacylglyceride) is an ester derived from glycerol and three fatty acids. Triglycerides are the main constituents of body fat in humans and other animals, as well as vegetable fat. They are also present in the blood to enable the bidirectional transference of adipose fat and blood glucose from the liver, and are a major component of human skin oils (Wikipedia). De novo biosynthesis of triglycerides is also known as the phosphatidic acid pathway, and it is mainly associated with the liver and adipose tissue. All membrane-localized enzymes are coloured dark green in the image. First, dihydroxyacetone phosphate (or glycerone phosphate) from glycolysis is used by the cytosolic enzyme glycerol-3-phosphate dehydrogenase [NAD(+)] to synthesize sn-glycerol 3-phosphate. Second, the mitochondrial outer membrane enzyme glycerol-3-phosphate acyltransferase esterifies an acyl-group to the sn-1 position of sn-glycerol 3-phosphate to form 1-acyl-sn-glycerol 3-phosphate (lysophosphatidic acid or LPA). The next three steps are localized to the endoplasmic reticulum membrane. The enzyme 1-acyl-sn-glycerol-3-phosphate acyltransferase converts LPA into phosphatidic acid (1,2-diacyl-sn-glycerol 3-phosphate) by esterifying an acyl-group to the sn-2 position of the glycerol backbone. Next, magnesium-dependent phosphatidate phosphatase catalyzes the conversion of phosphatidic acid into diacylglycerol. Last, the enzyme diacylglycerol O-acyltransferase synthesizes triacylglycerol from diacylglycerol and a fatty acyl-CoA.

Pathway: De Novo Triacylglycerol Biosynthesis TG(18:3(9Z,12Z,15Z)/20:3(8Z,11Z,14Z)/20:5(5Z,8Z,11Z,14Z,17Z)) (SMP0091197, PW092217)